Energy Metabolism in an organism or community that the file does not name
Subsystem of EhepatopenaeiTH1 (maureencarey/paradigm), a genome-scale metabolic model of an organism or community that the file does not name. It holds 3 reactions.
The model file names no subsystems; reactions are grouped by the subsystem or pathway that their identifiers have in BiGG, VMH, KEGG or MetaCyc, so a group may be only a fragment of its pathway.

- 3 ADP [cytosol] + 10 H+ [extracellular space] + 3 Phosphate [cytosol] => 3 ATP [cytosol] + 3 H2O [cytosol] + 7 H+ [cytosol]. ATP synthase (10 protons for three ATP), no gene assigned.
- 2 Iron (Fe3+) [extracellular space] + Ubiquinol [cytosol] => 2 Fe2+ [extracellular space] + 2 H+ [extracellular space] + Ubiquinone [cytosol]. Quinon:iron(III) oxidoreductase, no gene assigned.
- FADH2 + Ubiquinone => FAD + Ubiquinol in the cytosol. Succinate dehydrogenase cytochrome b, no gene assigned.